Citric Acid Cycle in an organism or community that the file does not name
Subsystem of G2R14 (sirno/niche_expansion_data), a genome-scale metabolic model of an organism or community that the file does not name. It holds 11 reactions and 15 genes.
The model file names no subsystems; reactions are grouped by the subsystem or pathway that their identifiers have in BiGG, VMH, KEGG or MetaCyc, so a group may be only a fragment of its pathway.

1. Oxoglutarate dehydrogenase (dihydrolipoamide S-succinyltransferase), EC 2.3.1.61
   CoA + S Succinyldihydrolipoamide -> Succinyl-CoA + Dihydrolipoamide  (cytosol)
   Genes: SEED_fig_6666666_304744_peg_2765

2. Succinyl-CoA synthetase (ADP-forming), EC 6.2.1.5
   ATP + CoA + Succinate <-> ADP + Phosphate + Succinyl-CoA  (cytosol)
   Genes: SEED_fig_6666666_304744_peg_2768 or SEED_fig_6666666_304744_peg_2770 or (SEED_fig_6666666_304744_peg_2768 and SEED_fig_6666666_304744_peg_2770)

3. Fumarase, EC 4.2.1.2
   Fumarate + H2O <-> L-Malate  (cytosol)
   Genes: SEED_fig_6666666_304744_peg_1768

4. Malate dehydrogenase, EC 1.1.1.37
   L-Malate + NAD+ <-> H+ + NADH + Oxaloacetate  (cytosol)
   Genes: SEED_fig_6666666_304744_peg_2773

5. Citrate synthase, EC 2.3.3.3
   Acetyl-CoA + H2O + Oxaloacetate -> Citrate + CoA + H+  (cytosol)
   Genes: SEED_fig_6666666_304744_peg_1980

6. Aconitase, EC 4.2.1.3
   Citrate <-> Isocitrate  (cytosol)
   Genes: SEED_fig_6666666_304744_peg_2093 or SEED_fig_6666666_304744_peg_2094

7. Aconitase (half-reaction B, Isocitrate hydro-lyase), EC 4.2.1.3
   Cis-Aconitate + H2O <-> Isocitrate  (cytosol)
   Genes: SEED_fig_6666666_304744_peg_2093 or SEED_fig_6666666_304744_peg_2094

8. Isocitrate dehydrogenase (NADP), EC 1.1.1.42
   Isocitrate + NADP+ <-> 2-Oxoglutarate + CO2 + NADPH  (cytosol)
   Genes: SEED_fig_6666666_304744_peg_1457 or SEED_fig_6666666_304744_peg_3208

9. 2-Oxogluterate dehydrogenase, EC 2.3.1.61
   2-Oxoglutarate + CoA + NAD+ -> CO2 + NADH + Succinyl-CoA  (cytosol)
   Genes: SEED_fig_6666666_304744_peg_2650 or SEED_fig_6666666_304744_peg_2765 or (SEED_fig_6666666_304744_peg_2765 and SEED_fig_6666666_304744_peg_2766) or (SEED_fig_6666666_304744_peg_2765 and SEED_fig_6666666_304744_peg_3344)

10. Aconitase (half-reaction A, Citrate hydro-lyase), EC 4.2.1.3
   Citrate <-> Cis-Aconitate + H2O  (cytosol)
   Genes: SEED_fig_6666666_304744_peg_2093 or SEED_fig_6666666_304744_peg_2094

11. Citrate lyase, EC 4.1.3.6
   Citrate -> Acetate + Oxaloacetate  (cytosol)
   Genes: SEED_fig_6666666_304744_peg_2361 or SEED_fig_6666666_304744_peg_2777

Genes: SEED_fig_6666666_304744_peg_2093, SEED_fig_6666666_304744_peg_2094, SEED_fig_6666666_304744_peg_2765, SEED_fig_6666666_304744_peg_2650, SEED_fig_6666666_304744_peg_2766, SEED_fig_6666666_304744_peg_3344, SEED_fig_6666666_304744_peg_2361, SEED_fig_6666666_304744_peg_2777, SEED_fig_6666666_304744_peg_1980, SEED_fig_6666666_304744_peg_1768, SEED_fig_6666666_304744_peg_1457, SEED_fig_6666666_304744_peg_3208, SEED_fig_6666666_304744_peg_2773, SEED_fig_6666666_304744_peg_2768, SEED_fig_6666666_304744_peg_2770